One subsystem of Generated by homology with MetaCyc database (JunGeng/Microbiota-D3), a genome-scale metabolic model of an organism or community that the file does not name: 4 reactions and 4 genes.

reaction | equation | compartment | EC | gene rule | PMID
mutarotase;galactose-1-epimerase;Aldose 1-epimerase;aldose-1-epimerase | beta-D-galactopyranose <-> alpha-D-galactopyranose | system | 5.1.3.3 | WP_003510593.1 | -
galactokinase | alpha-D-galactopyranose + ATP <-> ADP + alpha-D-galactose 1-phosphate + H+ | system | 2.7.1.6 | WP_003501197.1 | -
UDP-glucose 4-epimerase;UDP-galactose 4-epimerase;UDP-D-glucose/UDP-D-galactose 4-epimerase;UDP-glucose-4-epimerase | UDP-alpha-D-glucose <-> UDP-alpha-D-galactose | system | 5.1.3.2 | WP_003510519.1 | -
phosphoglucomutase;alpha-phosphoglucomutase | alpha-D-glucopyranose 1-phosphate <-> D-glucose-6-phosphate | system | 5.4.2.2 | WP_003502639.1 | -

Subsystem: D-galactose degradation V (Leloir pathway)